SRR9220647.asm1 (Gibbons-Lab/2021_microbiome_course_data): Membrane Lipid Metabolism
Organism: an organism or community that the file does not name
14 reactions and 11 genes.
The model file names no subsystems; reactions are grouped by the subsystem or pathway that their identifiers have in BiGG, VMH, KEGG or MetaCyc, so a group may be only a fragment of its pathway.

1. Acetyl-CoA acyltransferase (hexadecanoyl-CoA), (r)
   3-Oxooctadecanoyl-CoA + Coenzyme A <-> Acetyl-CoA + Palmitoyl-CoA (n-C16:0CoA)  (cytosol)
   Genes: k141_14_1

2. Acetyl-CoA C-acetyltransferase, EC 2.3.1.9
   2 Acetyl-CoA <-> Acetoacetyl-CoA + Coenzyme A  (cytosol)
   Genes: k141_14_1

3. Acetyl-CoA C-acyltransferase (butanoyl-CoA) (r), EC 2.3.1.16, 2.3.1.9
   Acetyl-CoA + Butanoyl-CoA <-> 3-Oxohexanoyl-CoA + Coenzyme A  (cytosol)
   Genes: k141_14_1

4. Acetyl-CoA C-acyltransferase (hexanoyl-CoA) (r), EC 2.3.1.9
   Acetyl-CoA + Hexanoyl-CoA (n-C6:0CoA) <-> 3-Oxooctanoyl-CoA + Coenzyme A  (cytosol)
   Genes: k141_14_1

5. Acetyl-CoA C-acyltransferase (octanoyl-CoA) (r), EC 2.3.1.16, 2.3.1.9
   Acetyl-CoA + Octanoyl-CoA (n-C8:0CoA) <-> 3-Oxodecanoyl-CoA + Coenzyme A  (cytosol)
   Genes: k141_14_1

6. Acetyl-CoA C-acyltransferase (decanoyl-CoA) (r), EC 2.3.1.9
   Acetyl-CoA + Decanoyl-CoA (n-C10:0CoA) <-> 3-Oxododecanoyl-CoA + Coenzyme A  (cytosol)
   Genes: k141_14_1

7. Acetyl-CoA C-acyltransferase (dodecanoyl-CoA) (r), EC 2.3.1.16, 2.3.1.9
   Acetyl-CoA + Dodecanoyl-CoA (n-C12:0CoA) <-> 3-Oxotetradecanoyl-CoA + Coenzyme A  (cytosol)
   Genes: k141_14_1

8. Acetyl-CoA C-acyltransferase (tetradecanoyl-CoA) (r), EC 2.3.1.155, 2.3.1.16, 2.3.1.9
   Acetyl-CoA + Tetradecanoyl-CoA (n-C14:0CoA) <-> 3-Oxohexadecanoyl-CoA + Coenzyme A  (cytosol)
   Genes: k141_14_1

9. Acetyl-CoA carboxylase, EC 6.4.1.2
   Acetyl-CoA + ATP + Bicarbonate -> ADP + H+ + Malonyl CoA + Phosphate  (cytosol)
   Genes: k141_170_39 or k141_177_10 or k141_32_15 or (k141_170_37 and k141_170_39) or (k141_170_37 and k141_177_10) or (k141_170_38 and k141_170_39) or (k141_170_38 and k141_177_10) or (k141_170_39 and k141_170_41) or (k141_170_39 and k141_177_10) or (k141_170_41 and k141_177_10) or (k141_170_37 and k141_170_38 and k141_170_39 and k141_170_41) or (k141_170_37 and k141_170_38 and k141_170_39 and k141_170_41 and k141_32_15)

10. Malonyl-CoA-ACP transacylase, EC 2.3.1.-, 2.3.1.0, 2.3.1.39, 2.3.1.85, 2.3.1.86
   Acyl carrier protein + Malonyl CoA <-> Coenzyme A + Malonyl-[acyl-carrier protein]  (cytosol)
   Genes: k141_132_33 or k141_14_11 or k141_170_44 or (k141_132_33 and k141_93_40) or (k141_170_44 and k141_93_40)

11. Acetyl-CoA C-acyltransferase (3-oxovaleryl-CoA)
   Acetyl-CoA + Propanoyl-CoA <-> 3-Ocopentanoyl-CoA + Coenzyme A  (cytosol)
   Genes: k141_14_1

12. 3-hydroxyacyl-CoA dehydrogenase (3-hydroxyacyl-CoA dehydrogenase (3-oxovaleryl-CoA))
   3-Ocopentanoyl-CoA + H+ + Nicotinamide adenine dinucleotide - reduced <-> 3-Hydroxypentoyl-CoA + Nicotinamide adenine dinucleotide  (cytosol)

13. Acyl-CoA dehydrogenase (octanoyl-CoA), EC 1.3.3.6, 1.3.8.7, 1.3.8.8, 1.3.99.-, 1.3.99.3
   Flavin adenine dinucleotide oxidized + Octanoyl-CoA (n-C8:0CoA) <-> Flavin adenine dinucleotide reduced + Trans-Oct-2-enoyl-CoA  (cytosol)

14. 3-cis-2-trans-enoyl-CoA isomerase, EC 5.3.3.8
   Tetradecenoyl-CoA (n-C14:1CoA) <-> Trans-Tetradec-2-enoyl-CoA  (cytosol)